Cacetobut_824Reg_sucr (ErlonMendes/Engenharia-Quimica-MATLAB): Purines, pyrimidines, nucleosides, and nucleotides
Organism: Clostridium acetobutylicum ATCC 824
79 reactions and 60 genes.

1. 2',3'-cyclic-nucleotide phosphodiesterase (UMP) (a_23PDE2pp)
   H2O + 2',3'-Cyclic UMP => H+ + 3'-UMP  (cytosol)
   Genes: CAC0353 or CAC1963

2. 2',3'-cyclic-nucleotide phosphodiesterase (CMP) (a_23PDE4pp)
   H2O + 2',3'-Cyclic CMP => H+ + 3'-cmp  (cytosol)
   Genes: CAC0353 or CAC1963

3. 2',3'-cyclic-nucleotide phosphodiesterase (AMP) (a_23PDE7pp)
   H2O + 2',3'-Cyclic AMP => H+ + 3'-AMP  (cytosol)
   Genes: CAC0353 or CAC1963

4. 2',3'-cyclic-nucleotide phosphodiesterase (GMP) (a_23PDE9pp)
   H2O + 2',3'-Cyclic GMP => H+ + 3'-GMP  (cytosol)
   Genes: CAC0353 or CAC1963

5. ribonucleoside-diphosphate reductase (ADP) (RNDR1), EC 1.17.4.1
   ADP + Reduced thioredoxin => H2O + Oxidized thioredoxin + dADP  (cytosol)
   Genes: (CAC3276 and CAC3277) or CAC1047

6. adenylate kinase (DADK), EC 2.7.4.11, 2.7.4.13, 2.7.4.3
   ATP + dAMP <=> ADP + dADP  (cytosol)
   Genes: CAC3112

7. ribonucleoside-diphosphate reductase (GDP) (RNDR2), EC 1.17.4.1
   Reduced thioredoxin + GDP => H2O + Oxidized thioredoxin + dGDP  (cytosol)
   Genes: (CAC3276 and CAC3277) or CAC1047

8. deoxyguanylate kinase (dGMP:ATP) (DGK1), EC 2.7.4.12, 2.7.4.13, 2.7.4.8
   ATP + dGMP <=> ADP + dGDP  (cytosol)
   Genes: CAC1217 or CAC1718 or CAC0298

9. ribonucleoside-diphosphate reductase (UDP) (RNDR4), EC 1.17.4.1
   Reduced thioredoxin + UDP => H2O + Oxidized thioredoxin + dUDP  (cytosol)
   Genes: (CAC3276 and CAC3277) or CAC1047

10. ribonucleoside-triphosphate reductase (ATP) (RNTR1), EC 1.17.4.2
   ATP + Reduced thioredoxin => H2O + Oxidized thioredoxin + dATP  (cytosol)
   Genes: CAC0480 or CAC1209

11. ribonucleoside-triphosphate reductase (GTP) (RNTR2), EC 1.17.4.2
   Reduced thioredoxin + GTP => H2O + Oxidized thioredoxin + dGTP  (cytosol)
   Genes: CAC0480 or CAC1209

12. thymidine kinase (ATP:thymidine) (TMDK1), EC 2.7.1.145, 2.7.1.21
   ATP + Thymidine => ADP + H+ + dTMP  (cytosol)
   Genes: CAC2887

13. dTMP kinase (DTMPK), EC 2.7.4.12, 2.7.4.13, 2.7.4.9
   ATP + dTMP <=> ADP + dTDP  (cytosol)

14. nucleoside-diphosphate kinase (ATP:dTDP) (NDPK4), EC 2.7.4.6
   ATP + dTDP <=> ADP + dTTP  (cytosol)

15. adenylate kinase (ADK1), EC 2.7.4.3
   ATP + AMP <=> 2 ADP  (cytosol)
   Genes: CAC3112

16. cytidylate kinase (CMP) (CYTK1), EC 2.7.4.14, 2.7.4.25
   ATP + CMP <=> ADP + CDP  (cytosol)
   Genes: CAC1848

17. ribonucleoside-diphosphate reductase (CDP) (RNDR3), EC 1.17.4.1
   Reduced thioredoxin + CDP => H2O + Oxidized thioredoxin + dCDP  (cytosol)
   Genes: (CAC3276 and CAC3277) or CAC1047

18. cytidylate kinase (dCMP) (CYTK2), EC 2.7.4.13, 2.7.4.14, 2.7.4.25
   ATP + dCMP <=> ADP + dCDP  (cytosol)
   Genes: CAC1848

19. nucleoside-diphosphate kinase (ATP:CDP) (NDPK3), EC 2.7.4.6
   ATP + CDP <=> ADP + CTP  (cytosol)

20. ribonucleoside-triphosphate reductase (CTP) (RNTR3), EC 1.17.4.2
   Reduced thioredoxin + CTP => H2O + Oxidized thioredoxin + dCTP  (cytosol)
   Genes: CAC0480 or CAC1209

21. dCTP deaminase (DCTPD), EC 3.5.4.13
   H+ + H2O + dCTP => Ammonium + dUTP  (cytosol)
   Genes: CAC0025

22. dUTP diphosphatase (DUTPDP), EC 3.6.1.-, 3.6.1.23, 3.6.1.9
   H2O + dUTP => H+ + Diphosphate + dUMP  (cytosol)
   Genes: CAC1210 or CAC1425

23. thymidylate synthase (TMDS), EC 2.1.1.45
   5,10-Methylenetetrahydrofolate + dUMP => 7,8-Dihydrofolate + dTMP  (cytosol)
   Genes: CAC3003

24. dCMP deaminase (DCMPDA), EC 3.5.4.12
   H+ + H2O + dCMP <=> Ammonium + dUMP  (cytosol)
   Genes: CAC2876

25. dCTP deaminase (DCTPD2), EC 3.5.4.13
   H+ + H2O + CTP => Ammonium + UTP  (cytosol)
   Genes: CAC0025

26. ribonucleoside-triphosphate reductase (UTP) (RNTR4), EC 1.17.4.2
   Reduced thioredoxin + UTP => H2O + Oxidized thioredoxin + dUTP  (cytosol)
   Genes: CAC0480 or CAC1209

27. CTP synthase (NH3) (CTPS1), EC 6.3.4.2
   ATP + Ammonium + UTP => ADP + 2 H+ + Phosphate + CTP  (cytosol)
   Genes: CAC2892

28. CTP synthase (glutamine) (CTPS2), EC 6.3.4.2
   ATP + H2O + L-Glutamine + UTP => ADP + 2 H+ + Phosphate + L-Glutamate + CTP  (cytosol)
   Genes: CAC2892

29. dihydoorotic acid dehydrogenase (quinone8) (DHORD2)
   Ubiquinone-8 + (S)-Dihydroorotate => Ubiquinol-8 + Orotate  (cytosol)
   Genes: CAC2650 and CAC2651

30. orotate phosphoribosyltransferase (ORPT), EC 2.4.2.10
   Diphosphate + Orotidine 5'-phosphate <=> 5-Phospho-alpha-D-ribose 1-diphosphate + Orotate  (cytosol)
   Genes: CAC0027

31. glutamine phosphoribosyldiphosphate amidotransferase (GLUPRT), EC 2.4.2.14
   H2O + L-Glutamine + 5-Phospho-alpha-D-ribose 1-diphosphate => Diphosphate + L-Glutamate + 5-Phospho-beta-D-ribosylamine  (cytosol)
   Genes: CAC1392

32. phosphoribosylglycinamide synthetase (PRAGS)
   ATP + Glycine + 5-Phospho-beta-D-ribosylamine => ADP + H+ + Phosphate + N1-(5-Phospho-D-ribosyl)glycinamide  (cytosol)
   Genes: CAC1396

33. phosphoribosylglycinamide formyltransferase (GARFT), EC 2.1.2.2
   10-Formyltetrahydrofolate + N1-(5-Phospho-D-ribosyl)glycinamide <=> H+ + 5,6,7,8-Tetrahydrofolate + N2-Formyl-N1-(5-phospho-D-ribosyl)glycinamide  (cytosol)
   Genes: CAC1394

34. phosphoribosylformylglycinamidine synthase (PRFGS), EC 6.3.5.3
   ATP + H2O + L-Glutamine + N2-Formyl-N1-(5-phospho-D-ribosyl)glycinamide => ADP + H+ + Phosphate + L-Glutamate + 2-(Formamido)-N1-(5-phospho-D-ribosyl)acetamidine  (cytosol)
   Genes: CAC1655

35. phosphoribosylaminoimidazole synthase (PRAIS), EC 6.3.3.1
   ATP + 2-(Formamido)-N1-(5-phospho-D-ribosyl)acetamidine => ADP + 2 H+ + Phosphate + 5-amino-1-(5-phospho-D-ribosyl)imidazole  (cytosol)
   Genes: CAC1393

36. phosphoribosylaminoimidazole carboxylase (AIRCr), EC 4.1.1.21
   CO2 + 5-amino-1-(5-phospho-D-ribosyl)imidazole <=> H+ + 5-amino-1-(5-phospho-D-ribosyl)imidazole-4-carboxylate  (cytosol)
   Genes: CAC1390

37. phosphoribosylaminoimidazolesuccinocarboxamide synthase (PRASCS)
   ATP + L-Aspartate + 5-amino-1-(5-phospho-D-ribosyl)imidazole-4-carboxylate <=> ADP + H+ + Phosphate + (S)-2-[5-Amino-1-(5-phospho-D-ribosyl)imidazole-4-carboxamido]succinate  (cytosol)
   Genes: CAC1391

38. adenylosuccinate lyase (ADSL2r), EC 4.3.2.2
   (S)-2-[5-Amino-1-(5-phospho-D-ribosyl)imidazole-4-carboxamido]succinate <=> Fumarate + 5-Amino-1-(5-Phospho-D-ribosyl)imidazole-4-carboxamide  (cytosol)
   Genes: CAC1821

39. phosphoribosylaminoimidazolecarboxamide formyltransferase (AICART), EC 2.1.2.3
   10-Formyltetrahydrofolate + 5-Amino-1-(5-Phospho-D-ribosyl)imidazole-4-carboxamide <=> 5,6,7,8-Tetrahydrofolate + 5-Formamido-1-(5-phospho-D-ribosyl)imidazole-4-carboxamide  (cytosol)
   Genes: CAC2445 or CAC1395

40. IMP cyclohydrolase (IMPC), EC 2.1.2.3, 3.5.4.10
   H2O + IMP <=> 5-Formamido-1-(5-phospho-D-ribosyl)imidazole-4-carboxamide  (cytosol)
   Genes: CAC2445 or CAC1395

41. phosphoribosylpyrophosphate synthetase (PRPPS), EC 2.7.6.1
   ATP + alpha-D-Ribose 5-phosphate <=> H+ + AMP + 5-Phospho-alpha-D-ribose 1-diphosphate  (cytosol)
   Genes: CAC3221 or CAC0819

42. uracil phosphoribosyltransferase (r) (UPPRT), EC 2.4.2.9
   5-Phospho-alpha-D-ribose 1-diphosphate + Uracil => Diphosphate + UMP  (cytosol)
   Genes: CAC2879 or CAC2113

43. UMP kinase (UMPK), EC 2.7.4.14, 2.7.4.22, 2.7.4.4
   ATP + UMP <=> ADP + UDP  (cytosol)
   Genes: CAC1848 or CAC1789

44. adenine phosphoribosyltransferase (ADPT), EC 2.4.2.7, 2.4.2.8
   5-Phospho-alpha-D-ribose 1-diphosphate + Adenine => Diphosphate + AMP  (cytosol)
   Genes: CAC2275

45. xanthine phosphoribosyltransferase (XPPT), EC 2.4.2.22, 2.4.2.8
   5-Phospho-alpha-D-ribose 1-diphosphate + Xanthine => Diphosphate + Xanthosine 5'-phosphate  (cytosol)
   Genes: CAC0873

46. GMP synthase (GMPS2), EC 6.3.5.2
   ATP + H2O + L-Glutamine + Xanthosine 5'-phosphate => 2 H+ + Diphosphate + AMP + L-Glutamate + GMP  (cytosol)
   Genes: CAC2700

47. guanylate kinase (GMP:ATP) (GK1), EC 2.7.4.8
   ATP + GMP <=> ADP + GDP  (cytosol)
   Genes: CAC1217 or CAC1718 or CAC0298

48. GMP reductase (GMPR), EC 1.7.1.7
   2 H+ + Nicotinamide adenine dinucleotide phosphate - reduced + GMP => Nicotinamide adenine dinucleotide phosphate + Ammonium + IMP  (cytosol)
   Genes: CAC3471

49. adenylosuccinate synthase (ADSS), EC 6.3.4.4
   L-Aspartate + GTP + IMP => 2 H+ + Phosphate + GDP + N6-(1,2-Dicarboxyethyl)-AMP  (cytosol)
   Genes: CAC3593

50. adenylosuccinate lyase (ADSL1)
   N6-(1,2-Dicarboxyethyl)-AMP => Fumarate + AMP  (cytosol)
   Genes: CAC1821

51. IMP dehydrogenase (IMPD), EC 1.1.1.205
   H2O + Nicotinamide adenine dinucleotide + IMP => H+ + Nicotinamide adenine dinucleotide - reduced + Xanthosine 5'-phosphate  (cytosol)
   Genes: CAC2701

52. hypoxanthine phosphoribosyltransferase (Hypoxanthine) (HXPRT), EC 2.4.2.8
   5-Phospho-alpha-D-ribose 1-diphosphate + Hypoxanthine => Diphosphate + IMP  (cytosol)
   Genes: CAC3203

53. guanine phosphoribosyltransferase (GUAPRT), EC 2.4.2.22, 2.4.2.7, 2.4.2.8
   5-Phospho-alpha-D-ribose 1-diphosphate + Guanine => Diphosphate + GMP  (cytosol)
   Genes: CAC3203

54. dihydroorotic acid (menaquinone-8) (DHORD5)
   Menaquinone 7 + (S)-Dihydroorotate => Menaquinol 7 + Orotate  (cytosol)
   Genes: CAC2650 and CAC2651

55. orotidine-5'-phosphate decarboxylase (OMPDC), EC 4.1.1.23
   H+ + Orotidine 5'-phosphate => CO2 + UMP  (cytosol)
   Genes: CAC2652

56. carbamoyl-phosphate synthase (glutamine-hydrolysing) (CBPS), EC 6.3.5.5
   2 ATP + H2O + Bicarbonate + L-Glutamine => 2 ADP + 2 H+ + Phosphate + L-Glutamate + Carbamoyl phosphate  (cytosol)
   Genes: CAC2645 and CAC2644 and CAC2189

57. aspartate carbamoyltransferase (ASPCT), EC 2.1.3.2
   L-Aspartate + Carbamoyl phosphate => H+ + Phosphate + N-Carbamoyl-L-aspartate  (cytosol)
   Genes: CAC2653 and CAC2654

58. dihydroorotase (DHORTS), EC 3.5.2.3
   H2O + (S)-Dihydroorotate <=> H+ + N-Carbamoyl-L-aspartate  (cytosol)
   Genes: CAC0519

59. Adenosine deaminase (ADA), EC 3.5.4.4
   H+ + H2O + Adenosine => Ammonium + Inosine  (cytosol)
   Genes: CAC3005

60. purine-nucleoside phosphorylase (Inosine) (PUNP5), EC 2.4.2.1, 2.4.2.15
   Phosphate + Inosine <=> Hypoxanthine + alpha-D-Ribose 1-phosphate  (cytosol)
   Genes: CAC2064

61. purine-nucleoside phosphorylase (Deoxyinosine) (PUNP6), EC 2.4.2.1, 2.4.2.4
   Phosphate + Deoxyinosine <=> Hypoxanthine + 2-Deoxy-D-ribose 1-phosphate  (cytosol)
   Genes: CAC2064

62. phosphopentomutase 2 (deoxyribose) (PPM2), EC 5.4.2.7
   2-Deoxy-D-ribose 1-phosphate <=> 2-Deoxy-D-ribose 5-phosphate  (cytosol)
   Genes: CAC2065

63. purine-nucleoside phosphorylase (Deoxyadenosine) (PUNP2), EC 2.4.2.1
   Phosphate + Deoxyadenosine <=> Adenine + 2-Deoxy-D-ribose 1-phosphate  (cytosol)
   Genes: CAC2064

64. purine-nucleoside phosphorylase (Deoxyguanosine) (PUNP4), EC 2.4.2.1, 2.4.2.4
   Phosphate + Deoxyguanosine <=> 2-Deoxy-D-ribose 1-phosphate + Guanine  (cytosol)
   Genes: CAC2064

65. deoxyuridine phosphorylase (DURIPP), EC 2.4.2.1, 2.4.2.2, 2.4.2.3
   Phosphate + Deoxyuridine <=> 2-Deoxy-D-ribose 1-phosphate + Uracil  (cytosol)
   Genes: CAC2064

66. pyrimidine-nucleoside phosphorylase (uracil) (PYNP2r), EC 2.4.2.2, 2.4.2.3
   Phosphate + Uridine <=> alpha-D-Ribose 1-phosphate + Uracil  (cytosol)
   Genes: CAC1546

67. phosphopentomutase (PPM), EC 5.4.2, 5.4.2.2, 5.4.2.7
   alpha-D-Ribose 1-phosphate <=> alpha-D-Ribose 5-phosphate  (cytosol)
   Genes: CAC2065

68. nucleotide phosphatase (NP1), EC 2.4.2.1
   H+ + alpha-D-Ribose 1-phosphate + Nicotinate => Phosphate + Nicotinate D-ribonucleoside  (cytosol)
   Genes: CAC2064

69. purine-nucleoside phosphorylase (PNP), EC 2.4.2, 2.4.2.1
   Phosphate + N-Ribosylnicotinamide <=> H+ + alpha-D-Ribose 1-phosphate + Nicotinamide  (cytosol)
   Genes: CAC2064

70. purine-nucleoside phosphorylase (Adenosine) (PUNP1), EC 2.4.2.1
   Phosphate + Adenosine <=> Adenine + alpha-D-Ribose 1-phosphate  (cytosol)
   Genes: CAC2064

71. adenine deaminase (ADD), EC 3.5.4.2
   H+ + H2O + Adenine => Ammonium + Hypoxanthine  (cytosol)
   Genes: CAC0887

72. purine-nucleoside phosphorylase (Guanosine) (PUNP3), EC 2.4.2.1, 2.4.2.15
   Phosphate + Guanosine <=> alpha-D-Ribose 1-phosphate + Guanine  (cytosol)
   Genes: CAC2064

73. purine-nucleoside phosphorylase (Xanthosine) (PUNP7), EC 2.4.2.-, 2.4.2.1
   Phosphate + Xanthosine <=> alpha-D-Ribose 1-phosphate + Xanthine  (cytosol)
   Genes: CAC2064

74. pyrimidine-nucleoside phosphorylase (cytosine) (PYNP1), EC 2.4.2.2
   alpha-D-Ribose 1-phosphate + Cytosine => Phosphate + Cytidine  (cytosol)
   Genes: CAC1546

75. cytidine deaminase (CYTD), EC 3.5.4.5
   H+ + H2O + Cytidine => Ammonium + Uridine  (cytosol)
   Genes: CAC2609 or CAC1544

76. mannose-1-phosphate guanylyltransferase (MAN1PT), EC 2.7.7.13
   H+ + D-Mannose 1-phosphate + GTP => Diphosphate + GDP-D-mannose  (cytosol)
   Genes: CAC3056 or CAC2981

77. Deoxycytidine aminohydrolase (a_4)
   H+ + H2O + deoxycytidine => Ammonium + Deoxyuridine  (cytosol)
   Genes: CAC2609 or CAC1544

78. thymidine kinase (TMDK2)
   ATP + Deoxyuridine => ADP + H+ + dUMP  (cytosol)
   Genes: CAC2887

79. adenosine deaminase (a_5)
   H+ + H2O + Deoxyadenosine => Ammonium + Deoxyinosine  (cytosol)
   Genes: CAC3005